One subsystem of phaeogem Ectocarpus sp3 FEMALE, a genome-scale metabolic model of Ectocarpus: 5 reactions and 23 genes.

1. UTP:ammonia ligase(ADP-forming)
   ATP + UTP + L-glutamine + H2O => 2 H+ + ADP + phosphate + CTP + L-glutamate  (cytosol)
   Genes: (Ecto_sp3_F_contig15519_3840_1) or (Ecto_sp3_F_contig4762_12095_1 and Ecto_sp3_F_contig7053_15148_1) or (Ecto_sp3_F_contig12684_2116_1 and Ecto_sp3_F_contig12684_2117_1 and Ecto_sp3_F_contig10853_771_1) or (Ecto_sp3_F_contig12684_2116_1 and Ecto_sp3_F_contig12684_2117_1) or (Ecto_sp3_F_contig433_11344_1) or (Ecto_sp3_F_contig4762_12095_1) or (Ecto_sp3_F_contig12684_2117_1) or (Ecto_sp3_F_contig10853_771_1) or (Ecto_sp3_F_contig12684_2116_1) or (Ecto_sp3_F_contig7053_15148_1)

2. UDP diphosphohydrolase
   UDP + H2O => phosphate + UMP + H+  (cytosol)
   Genes: (Ecto_sp3_F_contig4651_11897_1) or (Ecto_sp3_F_contig11322_1142_1) or (Ecto_sp3_F_contig21493_6459_1) or (Ecto_sp3_F_contig4258_11220_1) or (Ecto_sp3_F_contig3809_10450_1)

3. Uridine 5'-monophosphate phosphohydrolase
   UMP + H2O => uridine + phosphate  (cytosol)
   Genes: (Ecto_sp3_F_contig10990_877_1) or (Ecto_sp3_F_contig5220_12825_1) or (Ecto_sp3_F_contig39968_10769_1) or (Ecto_sp3_F_contig1047_479_1) or (Ecto_sp3_F_contig5520_13272_1) or (Ecto_sp3_F_contig44_11456_1) or (Ecto_sp3_F_contig6122_14126_1) or (Ecto_sp3_F_contig1006_155_1) or (Ecto_sp3_F_contig27984_8342_1 and Ecto_sp3_F_contig8900_17072_1) or (Ecto_sp3_F_contig25_7533_1)

4. CDP diphosphohydrolase
   CDP + H2O => phosphate + CMP + H+  (cytosol)
   Genes: (Ecto_sp3_F_contig4651_11897_1) or (Ecto_sp3_F_contig21493_6459_1) or (Ecto_sp3_F_contig4258_11220_1) or (Ecto_sp3_F_contig11322_1142_1) or (Ecto_sp3_F_contig3809_10450_1)

5. Cytidine-5'-monophosphate phosphohydrolase
   CMP + H2O => cytidine + phosphate  (cytosol)
   Genes: (Ecto_sp3_F_contig1006_155_1) or (Ecto_sp3_F_contig1047_479_1) or (Ecto_sp3_F_contig5220_12825_1) or (Ecto_sp3_F_contig10990_877_1) or (Ecto_sp3_F_contig5520_13272_1) or (Ecto_sp3_F_contig44_11456_1) or (Ecto_sp3_F_contig27984_8342_1 and Ecto_sp3_F_contig8900_17072_1) or (Ecto_sp3_F_contig39968_10769_1) or (Ecto_sp3_F_contig25_7533_1) or (Ecto_sp3_F_contig6122_14126_1)

Genes: Ecto_sp3_F_contig15519_3840_1, Ecto_sp3_F_contig4762_12095_1, Ecto_sp3_F_contig7053_15148_1, Ecto_sp3_F_contig12684_2116_1, Ecto_sp3_F_contig12684_2117_1, Ecto_sp3_F_contig10853_771_1, Ecto_sp3_F_contig433_11344_1, Ecto_sp3_F_contig4651_11897_1, Ecto_sp3_F_contig11322_1142_1, Ecto_sp3_F_contig21493_6459_1, Ecto_sp3_F_contig4258_11220_1, Ecto_sp3_F_contig3809_10450_1, Ecto_sp3_F_contig10990_877_1, Ecto_sp3_F_contig5220_12825_1, Ecto_sp3_F_contig39968_10769_1, Ecto_sp3_F_contig1047_479_1, Ecto_sp3_F_contig5520_13272_1, Ecto_sp3_F_contig44_11456_1, Ecto_sp3_F_contig6122_14126_1, Ecto_sp3_F_contig1006_155_1, Ecto_sp3_F_contig27984_8342_1, Ecto_sp3_F_contig8900_17072_1, Ecto_sp3_F_contig25_7533_1

Subsystem: UTP and CTP dephosphorylation I